GCF_001718795.1 (allons42/eBiota), a genome-scale metabolic model of an organism or community that the file does not name: subsystems with one or two reactions
The model file names no subsystems; reactions are grouped by the subsystem or pathway that their identifiers have in BiGG, VMH, KEGG or MetaCyc, so a group may be only a fragment of its pathway.

Benzoate degradation
1. 3-oxoadipyl-CoA thiolase, EC 2.3.1.174
   CoA + 3-Oxoadipyl-CoA → Acetyl-CoA + Succinyl-CoA  (cytosol)
   Genes: WP_040144263.1 or WP_069240771.1 or WP_069241999.1 or WP_069243371.1

Urea cycle and metabolism of amino groups
1. 4-Aminobutyraldehyde:NAD+ oxidoreductase, EC 1.2.1.3
   4-Aminobutanal + H2O + NADP+ → 4-Aminobutanoate + 2 H+ + NADPH  (cytosol)
   Genes: WP_040144852.1

Alternate Carbon, Butanediol Metabolism
1. Acetoin dehydrogenase
   CoA + NAD+ + R Acetoin → Acetaldehyde + Acetyl-CoA + H+ + NADH  (cytosol)
   Genes: (WP_040139791.1 and WP_040143702.1) or (WP_040144303.1 and WP_069241452.1 and WP_069242244.1)

Purine synthesis
1. Adenosine kinase
   Adenosine + GTP → AMP + GDP + H+  (cytosol)
   Genes: WP_040143355.1
2. Adenosine kinase
   Adenosine + DGTP → AMP + DGDP + H+  (cytosol)
   Genes: WP_040143355.1

Coenzymes and prosthetic groups
1. 4 amino 5 hydroxymethyl 2 methylpyrimidine synthetase
   5-amino-1-(5-phospho-D-ribosyl)imidazole + H2O → 4-Amino-5-hydroxymethyl-2-methylpyrimidine + Glycolaldehyde + 0.5 O2 + Phosphate  (cytosol)
   Genes: WP_040143844.1

Purine metabolism (De novo)
1. Phosphoribosylaminoimidazole carboxylase  ATP dependent
   5-amino-1-(5-phospho-D-ribosyl)imidazole + ATP + CO2 + H2O → 5-amino-1-(5-phospho-D-ribosyl)imidazole-4-carboxylate + ADP + 2 H+ + Phosphate  (cytosol)
   Genes: WP_011885906.1 and WP_069241712.1

IMP Biosynthesis
1. Phosphoribosylaminoimidazole carboxylase, EC 4.1.1.21
   5-amino-1-(5-phospho-D-ribosyl)imidazole + CO2 ⇌ 5-amino-1-(5-phospho-D-ribosyl)imidazole-4-carboxylate + H+  (cytosol)
   Genes: WP_011885906.1

TCA cycle
1. Pyruvate dehydrogenase (dihydrolipoamide dehydrogenase) reversible, EC 1.8.1.4
   NAD+ + Dihydrolipoamide → H+ + NADH + Lipoamide  (cytosol)
   Genes: WP_069241337.1 or WP_069242244.1
2. Oxoglutarate dehydrogenase (lipoamide), EC 1.2.4.2
   2-Oxoglutarate + H+ + Lipoamide ⇌ CO2 + S Succinyldihydrolipoamide  (cytosol)
   Genes: WP_059544268.1

Amino Acid Metabolism
1. L-alanine dehydrogenase, EC 1.4.1.1
   L-Alanine + H2O + NAD+ → H+ + NADH + Ammonium + Pyruvate  (cytosol)
   Genes: WP_069243521.1
2. Ornithine transacetylase, EC 2.3.1.35
   N2-Acetyl-L-ornithine + L-Glutamate ⇌ N-Acetyl-L-glutamate + Ornithine  (cytosol)
   Genes: WP_040143328.1 or WP_069241388.1

Stickland Reaction
1. D-alanine transaminase, EC 2.6.1.21
   2-Oxoglutarate + D-Alanine ⇌ D-Glutamate + Pyruvate  (cytosol)
   Genes: WP_069241792.1

Alternate Carbon and Nitrogen source, Amines and Polyamines Metabolism
1. Betaine-aldehyde dehydrogenase, EC 1.2.1.8
   Betaine aldehyde + H2O + NADP+ → Glycine betaine + 2 H+ + NADPH  (cytosol)
   Genes: WP_040138619.1 or WP_069243119.1
2. CHOLINE-SULFATASE-RXN, EC 3.1.6.6
   H2O + Choline sulfate → Choline + H+ + Sulfate  (cytosol)
   Genes: WP_069243569.1

Transport, ABC system
1. Choline sulfate ABC transporter
   ATP [cytosol] + H2O [cytosol] + Choline sulfate [periplasm] → ADP [cytosol] + H+ [cytosol] + Phosphate [cytosol] + Choline sulfate [cytosol]
   Genes: WP_040140798.1
2. Urea transport via ABC system (periplasm)
   ATP [cytosol] + H2O [cytosol] + Urea [periplasm] → ADP [cytosol] + H+ [cytosol] + Phosphate [cytosol] + Urea [cytosol]
   Genes: WP_059543939.1 and WP_059543941.1 and WP_059544033.1 and WP_069241051.1 and WP_069241052.1

Purine metabolism
1. Deoxyadenosine kinase, EC 2.7.1.76
   ATP + Deoxyadenosine → ADP + DAMP + H+  (cytosol)
2. Deoxyguanosine kinase, EC 2.7.1.113, 2.7.1.145, 2.7.1.74
   ATP + Deoxyguanosine → ADP + DGMP + H+  (cytosol)
   Genes: WP_069240996.1

Pyrimidine metabolism
1. DCMP deaminase, EC 3.5.4.12
   DCMP + H+ + H2O ⇌ DUMP + Ammonium  (cytosol)
   Genes: WP_069241872.1
2. DCTP deaminase, EC 3.5.4.13
   CTP + H+ + H2O → Ammonium + UTP  (cytosol)
   Genes: WP_006398615.1

Folate biosynthesis
1. Dihydroneopterin aldolase
   Dihydroneopterin → Glycolaldehyde + 2 Amino 4 hydroxy 6 hydroxymethyl 7 8 dihydropteridine  (cytosol)
2. Dihydropteroate synthase
   4-Aminobenzoate + 2 Amino 4 hydroxy 6 hydroxymethyl 7 8 dihydropteridine → Dihydropteroate + H2O  (cytosol)
   Genes: WP_069241255.1

Phenylacetyl-CoA pathway
1. 1,2-Dihydroxy-1,2-dihydrophenylacetyl-CoA Hydratase/Isomerase/Ketothiolase complex
   CoA + 2 H2O + 1,2-Dihydroxy-1,2-dihydrophenylacetyl-CoA → (3S)-3-Hydroxyadipyl-CoA + Acetyl-CoA + H+ + H2  (cytosol)
   Genes: WP_040138930.1 and WP_069240771.1 and WP_069240772.1

Riboflavin metabolism
1. GTP cyclohydrolase II
   GTP + 3 H2O → Formate + 2 H+ + Diphosphate + 2 5 Diamino 6 hydroxy 4 5 phosphoribosylamino pyrimidine  (cytosol)
   Genes: WP_040140267.1 or WP_059543892.1
2. Diaminohydroxyphosphoribosylaminopyrimidine deaminase
   H+ + H2O + 2 5 Diamino 6 hydroxy 4 5 phosphoribosylamino pyrimidine → 5-Amino-6-(5'-phosphoribosylamino)uracil + Ammonium  (cytosol)
   Genes: WP_069241074.1

Tetrahydrobiopterin
1. 6,7-dihydropteridine reductase, EC 1.5.1.34
   H+ + NADH + 6,7-Dihydrobiopterin → NAD+ + Tetrahydrobiopterin  (cytosol)
   Genes: WP_069242240.1

Methane metabolism
1. Formate dehydrogenase, EC 1.2.1.2
   Formate + NAD+ → CO2 + NADH  (cytosol)
   Genes: WP_156789028.1 or (WP_069240944.1 and WP_156789028.1) or (WP_069242101.1 and WP_156789028.1) or (WP_069243073.1 and WP_156789028.1) or (WP_040139449.1 and WP_040139450.1 and WP_174554696.1) or (WP_059543838.1 and WP_069241105.1 and WP_069241106.1 and WP_069241107.1)

Iron uptake and metabolism
1. Flavodoxin reductase (NADPH)
   2 Flavodoxin semi oxidized + NADPH → 2 Flavodoxin reduced + H+ + NADP+  (cytosol)
   Genes: WP_040142456.1

Photosynthesis
1. Ferredoxin---NADP+ reductase, EC 1.18.1.2
   H+ + NADP+ + 2 Reduced ferredoxin ⇌ NADPH + 2 Oxidized ferredoxin  (cytosol)
2. Mehler reaction, EC 1.6.3.2
   H+ + NADPH + 0.5 O2 → H2O + NADP+  (cytosol)
   Genes: WP_069241994.1

One carbon pool by folate
1. Glycine cleavage complex, EC 2.1.2.10
   5,6,7,8-Tetrahydrofolate + S Aminomethyldihydrolipoylprotein → 5,10-Methylenetetrahydrofolate + Ammonium + Dihydrolipolprotein  (cytosol)

Glucan Metabolism
1. Glucan hydrolysis by beta-1,4- and beta-1,3 glucosidase
   3 H2O + Beta-1,3/1,4-glucan (Barley, n=4, Glc beta1->3,4 Glc) → 4 D-Glucose  (cytosol)
   Genes: WP_069243513.1
2. Glucan hydrolysis by beta-1,4- and beta-1,3 glucosidase
   5 H2O + Beta-1,3/1,4-glucan (Barley, n=6, Glc beta1->3,4 Glc) → 6 D-Glucose  (cytosol)
   Genes: WP_069243513.1

Calvin cycle/Pentose phosphate pathway
1. Glyoxalase I; Ni-dependent, EC 4.4.1.5
   (R)-S-Lactoylglutathione ⇌ Reduced glutathione + Methylglyoxal  (cytosol)
   Genes: WP_040141877.1

Glutathione metabolism
1. Glutathione peridoxase, EC 1.11.1.9
   2 Reduced glutathione + Hydrogen peroxide → Oxidized glutathione + 2 H2O  (cytosol)
   Genes: WP_040144498.1
2. 5-Oxoproline amidohydrolase (ATP-hydrolysing) (ir), EC 3.5.2.9
   ATP + 2 H2O + 5-Oxoproline → ADP + L-Glutamate + H+ + Phosphate  (cytosol)
   Genes: WP_069242618.1

Terpenoid backbone biosynthesis
1. Hydroxymethylglutaryl-CoA lyase, EC 4.1.3.4
   Hydroxymethylglutaryl CoA C27H39N7O20P3S → Acetoacetate + Acetyl-CoA  (cytosol)
   Genes: WP_040142298.1 or WP_052111042.1

Fatty acid elongation
1. B-ketoacyl synthetase (palmitate, n-C16:0), EC 2.3.1.85
   Acetyl-CoA + 20 H+ + 7 Malonyl-CoA + 14 NADPH → 7 CO2 + 8 CoA + 6 H2O + Hexadecanoate (n-C16:0) + 14 NADP+  (cytosol)
   Genes: WP_069241753.1

Anaplerotic Pathway
1. Lactate dehydrogenase
   Menaquinol 8 + 2 Pyruvate + Dihydrolipoyl carrier protein LarG ⇌ 2 D-Lactate + Menaquinone 8 + Lipoyl carrier protein LarG  (cytosol)
   Genes: WP_040144576.1 and WP_059548683.1

Laminarine Metabolism
1. Laminaribiase
   H2O + Laminaribiose → 2 D-Glucose  (cytosol)
   Genes: WP_069243513.1

Nucleotide Metabolism
1. 5-Methylcytosine aminohydrolase, EC 3.5.4.1
   H+ + H2O + 5-Methylcytosine ⇌ Ammonium + Thymine  (cytosol)
   Genes: WP_052111051.1

Polyprenyl Metabolism
1. 2C-methyl-D-erythritol 2,4 cyclodiphosphate dehydratase
   2-C-methyl-D-erythritol 2,4-cyclodiphosphate + H+ → 1-hydroxy-2-methyl-2-(E)-butenyl 4-diphosphate + H2O  (cytosol)
   Genes: WP_040144963.1

1 2 Propanediol Catabolism
1. Methylmalonate-semialdehyde dehydrogenase (propanol), EC 1.2.1.87
   CoA + NAD+ + Propanal ⇌ H+ + NADH + Propanoyl-CoA  (cytosol)
   Genes: WP_040143991.1

Inositol Metabolism
1. Methylmalonate-semialdehyde dehydrogenase (malonic semialdehyde), EC 1.2.1.27
   CoA + Malonate semialdehyde + NAD+ → Acetyl-CoA + CO2 + NADH  (cytosol)
   Genes: WP_040143991.1

Mannitol Metabolism
1. Mannitol dehydrogenase (fructose), EC 1.1.1.67
   NAD+ + D-Mannitol → D-Fructose + H+ + NADH  (cytosol)
2. Mannitol dehydrogenase, EC 1.1.1.255
   NAD+ + D-Mannitol ⇌ H+ + D-Mannose + NADH  (cytosol)

Oxidoreduction of electron transfer metabolites
1. NADH dehydrogenase (ubiquinone-8 & 3.5 protons), EC 1.6.5.3
   4.5 H+ [cytosol] + NADH [cytosol] + Ubiquinone-8 [cytosol] → NAD+ [cytosol] + Ubiquinol-8 [cytosol] + 3.5 H+ [extracellular space]
   Genes: WP_059547915.1
2. Succinyl-coA reductase (NADPH), EC 1.2.1.76
   H+ + NADPH + Succinyl-CoA ⇌ CoA + NADP+ + Succinic semialdehyde  (cytosol)
   Genes: WP_069243367.1

NAD Metabolism
1. Nicotinate-mononucleotide adenylyltransferase, EC 6.3.5.1
   ATP + Deamino-NAD+ + L-Glutamine + H2O → AMP + L-Glutamate + H+ + NAD+ + Diphosphate  (cytosol)
   Genes: WP_040138707.1 or WP_069241628.1
2. NMN synthetase, EC 2.4.2.12
   H+ + Nicotinamide + 5-Phospho-alpha-D-ribose 1-diphosphate → NMN + Diphosphate  (cytosol)
   Genes: WP_059544382.1

Channel-type facilitator
1. Nitrite transport, extracellular
   Nitrite [cytosol] → Nitrite [extracellular space]
   Genes: WP_069241960.1

Other
1. Ammomnium proton dissociation
   H+ + Ammonia ⇌ Ammonium  (cytosol)
   Genes: none (spontaneous)

Biomass and maintenance functions
1. Nucleoside-triphosphatase (ATP), EC 3.6.4.9
   ATP + H2O → ADP + H+ + Phosphate  (cytosol)
   Genes: WP_040143906.1 or WP_069240994.1 or WP_069241121.1 or WP_069241538.1
2. ATP maintenance requirement, EC 3.6.1.15, 3.6.1.3, 3.6.1.5
   ATP + H2O → ADP + H+ + Phosphate  (cytosol)
   Genes: none (spontaneous)

ORN transport
1. Ornithine transport via ABC system, EC 3.6.3.21
   ATP [cytosol] + H2O [cytosol] + Ornithine [extracellular space] → ADP [cytosol] + H+ [cytosol] + Ornithine [cytosol] + Phosphate [cytosol]
   Genes: WP_038571999.1 or (WP_040139243.1 and WP_040141364.1 and WP_040141366.1 and WP_069241988.1)

Photorespiration/Glyoxylate Degredation
1. Oxalate decarboxylase, EC 4.1.1.2
   H+ + Oxalate → CO2 + Formate  (cytosol)
   Genes: WP_040140077.1

Gluconeogenesis
1. Pyruvate dehydrogenase (lipoamide), EC 1.2.4.1
   H+ + Pyruvate + Lipoamide → CO2 + S-Acetyldihydrolipoamide  (cytosol)
   Genes: WP_040144581.1
2. Pyruvate dehydrogenase (dihydrolipoamide) reversible, EC 2.3.1.12
   CoA + S-Acetyldihydrolipoamide ⇌ Acetyl-CoA + Dihydrolipoamide  (cytosol)

Phenylalanine metabolism
1. Phenylacetyl-CoA oxygenase/reductase
   H2 + O2 + Phenylacetyl-CoA → 1,2-Dihydroxy-1,2-dihydrophenylacetyl-CoA  (cytosol)
   Genes: (WP_040139834.1 and WP_059547900.1) or (WP_006752453.1 and WP_040143016.1 and WP_040143018.1 and WP_059547982.1) or (WP_006752453.1 and WP_040143016.1 and WP_040143019.1 and WP_059547982.1) or (WP_006752453.1 and WP_040143018.1 and WP_040143019.1 and WP_059547982.1) or (WP_006752453.1 and WP_040143016.1 and WP_040143018.1 and WP_040143019.1 and WP_059547982.1)

Homogentisate Pathway
1. L-Phenylalanine,tetrahydrobiopterin:oxygen oxidoreductase (4-hydroxylating) Phenylalanine, tyrosine and tryptophan biosynthesis EC:1.14.16.1
   O2 + L-Phenylalanine + Tetrahydrobiopterin → H2O + L-Tyrosine + 6,7-Dihydrobiopterin  (cytosol)
   Genes: WP_083252950.1

Respiration
1. Polyphosphate kinase
   ATP + Diphosphate → ADP + Inorganic triphosphate  (cytosol)
   Genes: WP_040142515.1 or WP_040143915.1
2. Polyphosphate kinase
   ATP + Phosphate → ADP + Diphosphate  (cytosol)
   Genes: WP_040142515.1

Vitamin B6 metabolism
1. Pyridoxine oxidase, EC 1.4.3.5
   O2 + Pyridoxine → Hydrogen peroxide + Pyridoxal  (cytosol)
   Genes: WP_040141660.1 or WP_069241484.1

Pyridoxine Metabolism
1. Pyridoxal oxidase, EC 1.4.3.5
   2 Hydrogen peroxide + Pyridoxamine → 2 H2O + Ammonium + 0.5 O2 + Pyridoxal  (cytosol)
   Genes: WP_040141660.1

Raffinose Metabolism
1. Raffinose hydrolyzing enzyme, EC 3.2.1.26
   H2O + Raffinose → D-Fructose + Melibiose  (cytosol)

Alternate Carbon source
1. Raffinose hydrolase, EC 3.2.1.26
   H2O + Raffinose → D-Fructose + Melibiose  (periplasm)

PEP-dependent transporter
1. D-sorbitol transport via PEP:Pyr PTS
   Phosphoenolpyruvate [cytosol] + D-Sorbitol [extracellular space] → Pyruvate [cytosol] + D-Sorbitol 6-phosphate [cytosol]
   Genes: WP_006763311.1 and WP_040144800.1

Secondary transporters
1. D sorbitol transport in via proton symport
   H+ [extracellular space] + D-Sorbitol [extracellular space] → H+ [cytosol] + D-Sorbitol [cytosol]

Cofactor Metabolism
1. SHCHCS
   Isochorismate + Succinic semialdehyde → 2-Succinyl-6-hydroxy-2,4-cyclohexadiene-1-carboxylate + Pyruvate  (cytosol)

Alanine, aspartate and glutamate metabolism
1. Serine-pyruvate aminotransferase, EC 2.6.1.51
   Pyruvate + L-Serine ⇌ L-Alanine + Hydroxypyruvate  (cytosol)
   Genes: WP_040143517.1

SUCC transport
1. Succinate transport via ABC system
   ATP [cytosol] + H2O [cytosol] + Succinate [extracellular space] → ADP [cytosol] + H+ [cytosol] + Phosphate [cytosol] + Succinate [cytosol]
   Genes: WP_038571600.1

Cofactor and Prosthetic Group Metabolism
1. Hydrogen peroxide reductase (thioredoxin), EC 1.11.1.16
   Hydrogen peroxide + Reduced thioredoxin → 2 H2O + Oxidized thioredoxin  (cytosol)
   Genes: WP_040144326.1 or WP_069242835.1 or (WP_006402348.1 and WP_040144326.1)

Tryptophan metabolism
1. Tryptophan transaminase, EC 2.6.1.27
   2-Oxoglutarate + L-Tryptophan ⇌ L-Glutamate + Indolepyruvate  (cytosol)
   Genes: WP_040139637.1 or WP_059546343.1 or WP_069241552.1 or WP_069242609.1 or WP_069242940.1 or WP_174554697.1

UREA CYCLE
1. Urease, EC 3.5.1.5
   2 H+ + H2O + Urea → CO2 + 2 Ammonium  (cytosol)
   Genes: WP_040143578.1 or WP_040143581.1 or (WP_006048588.1 and WP_040143581.1 and WP_069241049.1) or (WP_006048588.1 and WP_040143578.1 and WP_040143581.1 and WP_069241047.1 and WP_069241048.1 and WP_069241049.1 and WP_069241050.1)